One subsystem of Path2Models BMID000000142245, a genome-scale metabolic model of Chlamydia trachomatis IU824: 12 reactions and 16 genes.
The model assigns no subsystems; reactions are grouped by the KEGG pathway of their KEGG reaction, so a group may be only a fragment of its pathway. Arrows are two-way because the pipeline did not curate directions.

reaction | equation | compartment | EC | gene rule | PMID
ATP:L-aspartate 4-phosphotransferase | ATP + L-aspartate(1-) <=> 4-phosphonato-L-aspartic acid(2-) + ADP | intracellular | 2.7.2.4 | BN197_3651 or MetaCyc_GJU4_383_MONOMER or MetaCyc_GJU4_713_MONOMER | -
L-Aspartate-4-semialdehyde:NADP+ oxidoreductase (phosphorylating) | H(+) + 4-phosphonato-L-aspartic acid(2-) + NADPH <=> L-aspartate 4-semialdehyde + NADP(+) + phosphate | intracellular | 1.2.1.11 | BN197_3661 or MetaCyc_GJU4_384_MONOMER | -
L-aspartate-4-semialdehyde hydro-lyase [adding pyruvate and cyclizing; (2S,4S)-4-hydroxy-2,3,4,5-tetrahydrodipicolinate-forming] | pyruvate + L-aspartate 4-semialdehyde <=> H(+) + H2O + (4S)-4-hydroxy-2,3,4,5-tetrahydro-(2S)-dipicolinate | intracellular | 4.3.3.-, 4.3.3.7 | BN197_3641 or MetaCyc_GJU4_382_MONOMER | -
L-homoserine:NADP+ oxidoreductase | H(+) + L-aspartate 4-semialdehyde + NADPH <=> L-homoserine zwitterion + NADP(+) | intracellular | 1.1.1.3 | MetaCyc_GJU4_383_MONOMER | -
2,3,4,5-Tetrahydrodipicolinate:NADP+ oxidoreductase | H(+) + NADPH + (S)-2,3-dihydrodipicolinate <=> (S)-2,3,4,5-tetrahydrodipicolinate(2-) + NADP(+) | intracellular | 1.3.1.26 | BN197_3671 | -
LL-2,6-diaminoheptanedioate:2-oxoglutarate aminotransferase | H(+) + H2O + (S)-2,3,4,5-tetrahydrodipicolinate(2-) + L-glutamate <=> 2-oxoglutarate + (2S,6S)-2,6-diaminopimelic acid dizwitterion | intracellular | 2.6.1.83 | BN197_3941 or MetaCyc_GJU4_412_MONOMER | -
LL-2,6-Diaminoheptanedioate 2-epimerase | (2S,6S)-2,6-diaminopimelic acid dizwitterion <=> meso-2,6-diaminopimelic acid dizwitterion | intracellular | 5.1.1.7 | BN197_4361 or MetaCyc_GJU4_456_MONOMER | -
UDP-N-acetylmuramoyl-L-alanyl-D-glutamate:(L)-meso-2,6-diaminoheptanedioate gamma-ligase (ADP-forming) | H(+) + UDP-N-acetylmuramoyl-L-alanyl-D-gamma-glutamyl-meso-2,6-diaminoheptanedioate(4-) + ADP + phosphate <=> ATP + meso-2,6-diaminopimelic acid dizwitterion + UDP-N-acetylmuramoyl-L-alanyl-D-glutamate(4-) | intracellular | 6.3.2.13 | BN197_2691 or MetaCyc_GJU4_283_MONOMER | -
meso-2,6-diaminoheptanedioate carboxy-lyase (L-lysine-forming) | H(+) + meso-2,6-diaminopimelic acid dizwitterion <=> CO(2) + L-lysinium(1+) | intracellular | 4.1.1.20 | - | -
2,3,4,5-Tetrahydrodipicolinate:NAD+ oxidoreductase | H(+) + NADH(2-) + (S)-2,3-dihydrodipicolinate <=> (S)-2,3,4,5-tetrahydrodipicolinate(2-) + NAD(+) | intracellular | 1.3.1.26 | BN197_3671 | -
R04336 | H(+) + H2O + (S)-2,3,4,5-tetrahydrodipicolinate(2-) <=> (S)-2-amino-6-oxopimelate | intracellular | 3.5.99.- | - | -
UDP-N-acetylmuramoyl-L-alanyl-D-glutamyl-meso-2,6-diaminoheptanedioate:D-alanyl-D-alanine ligase(ADP-forming) | H(+) + UDP-N-acetylmuramoyl-L-alanyl-D-glutamyl-6-carboxy-L-lysyl-D-alanyl-D-alanine + ADP + phosphate <=> UDP-N-acetylmuramoyl-L-alanyl-D-gamma-glutamyl-meso-2,6-diaminoheptanedioate(4-) + ATP + D-alanyl-D-alanine | intracellular | 6.3.2.10, 6.3.2.15 | BN197_7661 or MetaCyc_GJU4_805_MONOMER | -

Subsystem: Lysine biosynthesis